Path2Models BMID000000141726: Fatty acid elongation
Organism: Bacteroides thetaiotaomicron (strain ATCC 29148 / DSM 2079 / NCTC 10582 / E50 / VPI-5482)
1 reaction and 4 genes.
The model assigns no subsystems; reactions are grouped by the KEGG pathway of their KEGG reaction, so a group may be only a fragment of its pathway. Arrows are two-way because the pipeline did not curate directions.

- H2O + palmitoyl-CoA <-> H(+) + palmitate + CoA in the intracellular. Palmitoyl-CoA hydrolase (EC 3.1.2.2, 3.1.2.22), encoded by BT_0684 or BT_1226 or BT_2154 or BT_3550. KEGG R01274.